Biosynthesis of vancomycin group antibiotics in Dakarella massiliensis (metagenomic species pangenome msp_0474)
Subsystem of Gut microbiome atlas model msp_0474, a genome-scale metabolic model of Dakarella massiliensis (metagenomic species pangenome msp_0474). It holds 3 reactions.
The model file names no subsystems; reactions are grouped by the subsystem or pathway that their identifiers have in BiGG, VMH, KEGG or MetaCyc, so a group may be only a fragment of its pathway.

reaction | equation | compartment | EC | gene rule | PMID
rxn04482 | FMN + (S)-4-Hydroxymandelate => FMNH2 + 4-Hydroxybenzoylformate | cytosol | - | - | -
rxn04475 | L-Tyrosine + 4-Hydroxybenzoylformate <=> p-hydroxyphenylpyruvate + L-4-Hydroxyphenylglycine | cytosol | 2.6.1.103 | - | -
rxn04483 | Pyridoxamine phosphate + 3,5-Dihydroxyphenylglyoxylate <=> Pyridoxal phosphate + 3,5-Dihydroxy-phenylglycine | cytosol | - | - | -